fatty acid biosynthesis initiation I in an organism or community that the file does not name
Subsystem of GCA_000156175.1 (dienerlab/2026_strain_course), a genome-scale metabolic model of an organism or community that the file does not name. It holds 10 reactions and 2 genes.

- Acetyl-CoA + dTDP-4-amino-4,6-dideoxy-D-galactose -> H+ + CoA + dTDP-4-acetamido-4,6-dideoxy-D-galactose in the cytosol. dTDP-4-amino-4,6-dideoxy-D-glucose acetyltransferase (EC 4.6.1.12), encoded by GG692710_1_804. KEGG R10142; MetaNetX MNXR104757.
- H+ + Octanoyl-ACP + Malonyl-acyl-carrierprotein- -> CO2 + 3-oxodecanoyl-acp + ACP in the cytosol. Octanoyl-[acyl-carrier protein]:malonyl-[acyl-carrier-protein] C-acyltransferase (decarboxylating) (EC 2.3.1.85, 2.3.1.86), encoded by GG692710_1_760. KEGG R04960; MetaNetX MNXR109251.
- Acetyl-CoA + ACP <-> CoA + Acetyl-ACP in the cytosol. acetyl-CoA:[acyl-carrier-protein] S-acetyltransferase (EC 2.3.1.85, 2.3.1.86), encoded by GG692710_1_760. KEGG R01624; MetaNetX MNXR95376.
- H+ + Malonyl-acyl-carrierprotein- + Acetyl-ACP -> CO2 + Acetoacetyl-ACP + ACP in the cytosol. Acyl-[acyl-carrier-protein]:malonyl-[acyl-carrier-protein] C-acyltransferase (decarboxylating) (EC 2.3.1.85, 2.3.1.86), encoded by GG692710_1_760. KEGG R04355; MetaNetX MNXR100912.
- ACP + Malonyl-CoA -> CoA + Malonyl-acyl-carrierprotein- in the cytosol. Malonyl-CoA:[acyl-carrier-protein] S-malonyltransferase (EC 2.3.1.85, 2.3.1.86), encoded by GG692710_1_760. KEGG R01626; MetaNetX MNXR101421.
- H+ + Myristoyl-ACP + Malonyl-acyl-carrierprotein- -> CO2 + 3-oxohexadecanoyl-acp + ACP in the cytosol. Tetradecanoyl-[acyl-carrier protein]:malonyl-[acyl-carrier-protein] C-acyltransferase (decarboxylating) (EC 2.3.1.85, 2.3.1.86), encoded by GG692710_1_760. KEGG R04968; MetaNetX MNXR109257.
- H+ + Dodecanoyl-ACP + Malonyl-acyl-carrierprotein- -> CO2 + 3-oxotetradecanoyl-acp + ACP in the cytosol. dodecanoyl-[acyl-carrier-protein]:malonyl-[acyl-carrier-protein] C-acyltransferase (decarboxylating) (EC 2.3.1.85, 2.3.1.86), encoded by GG692710_1_760. KEGG R04726; MetaNetX MNXR109082.
- H+ + Butyryl-ACP + Malonyl-acyl-carrierprotein- -> CO2 + 3-Oxohexanoyl-[acp] + ACP in the cytosol. butyryl-[acyl-carrier protein]:malonyl-[acyl-carrier-protein] C-acyltransferase (decarboxylating) (EC 2.3.1.85, 2.3.1.86), encoded by GG692710_1_760. KEGG R04952; MetaNetX MNXR109245.
- H+ + Decanoyl-ACP + Malonyl-acyl-carrierprotein- -> CO2 + 3-oxododecanoyl-acp + ACP in the cytosol. Decanoyl-[acyl-carrier protein]:malonyl-[acyl-carrier-protein] C-acyltransferase (decarboxylating) (EC 2.3.1.85, 2.3.1.86), encoded by GG692710_1_760. KEGG R04963; MetaNetX MNXR109254.
- H+ + Hexanoyl-ACP + Malonyl-acyl-carrierprotein- -> CO2 + 3-oxooctanoyl-acp + ACP in the cytosol. hexanoyl-[acyl-carrier protein]:malonyl-[acyl-carrier-protein] C-acyltransferase (decarboxylating) (EC 2.3.1.85, 2.3.1.86), encoded by GG692710_1_760. KEGG R04957; MetaNetX MNXR109248.

Genes: GG692710_1_760, GG692710_1_804